# Microbial metabolism in diverse environments - Sphingobacterium sp. 21 (part 1 of 2)
KEGG pathway shg01120
Organism: Sphingobacterium sp. 21 (Prokaryotes > Bacteria > Bacteroidota > Sphingobacterium)
Projected from a reference pathway through KEGG orthologs, so not all of it need apply to this organism.
Class: Pathway map

Pentose phosphate pathway (Pentose phosphate cycle) (module M00004, complete in this genome)
1. beta-D-Glucose 6-phosphate <=> D-Glucono-1,5-lactone 6-phosphate. beta-D-Glucose 6-phosphate + NADP+ <=> D-Glucono-1,5-lactone 6-phosphate + NADPH + H+ (R02736, EC 1.1.1.363, 1.1.1.49). Catalysed by glucose-6-phosphate 1-dehydrogenase: Sph21_4277. Alternatively: beta-D-Glucose 6-phosphate + NAD+ <=> D-Glucono-1,5-lactone 6-phosphate + NADH + H+ (R10907, EC 1.1.1.363). Catalysed by glucose-6-phosphate 1-dehydrogenase: Sph21_4277.
2. D-Glucono-1,5-lactone 6-phosphate <=> 6-Phospho-D-gluconate. D-Glucono-1,5-lactone 6-phosphate + H2O <=> 6-Phospho-D-gluconate (R02035, EC 3.1.1.31). Catalysed by 6-phosphogluconolactonase: Sph21_4278; 6-phosphogluconolactonase: Sph21_1612.
3. 6-Phospho-D-gluconate <=> D-Ribulose 5-phosphate. 6-Phospho-D-gluconate + NADP+ <=> D-Ribulose 5-phosphate + CO2 + NADPH + H+ (R01528, EC 1.1.1.44). Catalysed by 6-phosphogluconate dehydrogenase: Sph21_4276. Alternatively: 6-Phospho-D-gluconate + NAD+ <=> D-Ribulose 5-phosphate + CO2 + NADH + H+ (R10221, EC 1.1.1.343). Catalysed by 6-phosphogluconate dehydrogenase: Sph21_4276.
4. D-Ribulose 5-phosphate <=> D-Xylulose 5-phosphate (R01529, EC 5.1.3.1). Catalysed by ribulose-phosphate 3-epimerase: Sph21_3089.
5. From the product of step 3: D-Ribulose 5-phosphate <=> D-Ribose 5-phosphate. D-Ribose 5-phosphate <=> D-Ribulose 5-phosphate (R01056, EC 5.3.1.6). Catalysed by ribose 5-phosphate isomerase B: Sph21_0015, Sph21_4275.
6. D-Ribose 5-phosphate + D-Xylulose 5-phosphate <=> Sedoheptulose 7-phosphate + D-Glyceraldehyde 3-phosphate. Sedoheptulose 7-phosphate + D-Glyceraldehyde 3-phosphate <=> D-Ribose 5-phosphate + D-Xylulose 5-phosphate (R01641, EC 2.2.1.1). Catalysed by transketolase: Sph21_2191, Sph21_2617, Sph21_2618, Sph21_3915, Sph21_3916.
7. Sedoheptulose 7-phosphate + D-Glyceraldehyde 3-phosphate <=> D-Erythrose 4-phosphate + D-Fructose 6-phosphate (R08575, EC 2.2.1.2). Catalysed by transaldolase: Sph21_2192, Sph21_3182.
8. D-Erythrose 4-phosphate + D-Xylulose 5-phosphate <=> D-Fructose 6-phosphate + D-Glyceraldehyde 3-phosphate. D-Fructose 6-phosphate + D-Glyceraldehyde 3-phosphate <=> D-Erythrose 4-phosphate + D-Xylulose 5-phosphate (R01067, EC 2.2.1.1). Catalysed by transketolase: Sph21_2191, Sph21_2617, Sph21_2618, Sph21_3915, Sph21_3916.
9. D-Fructose 6-phosphate <=> alpha-D-Glucose 6-phosphate. alpha-D-Glucose 6-phosphate <=> D-Fructose 6-phosphate (R13199, EC 5.3.1.9). Catalysed by glucose-6-phosphate isomerase: Sph21_0676.
10. alpha-D-Glucose 6-phosphate <=> beta-D-Glucose 6-phosphate (R02739, EC 5.3.1.9). Catalysed by glucose-6-phosphate isomerase: Sph21_0676.

Methylcitrate cycle (module M00982, complete in this genome)
1. Oxaloacetate + Propanoyl-CoA <=> 2-Methylcitrate. 2-Methylcitrate + CoA <=> Propanoyl-CoA + Oxaloacetate + H2O (R00931, EC 2.3.3.5). Catalysed by 2-methylcitrate synthase: Sph21_4145.
2. 2-Methylcitrate <=> 2-Methyl-trans-aconitate. Reaction R11263. No gene is listed for this step.
3. 2-Methyl-trans-aconitate <=> (Z)-But-2-ene-1,2,3-tricarboxylate. Reaction R11264. No gene is listed for this step.
  Alternative to steps 2-3: 2-Methylcitrate <=> (Z)-But-2-ene-1,2,3-tricarboxylate. 2-Methylcitrate <=> (Z)-But-2-ene-1,2,3-tricarboxylate + H2O (R04424, EC 4.2.1.79). Catalysed by 2-methylcitrate dehydratase: Sph21_4146.
4. (Z)-But-2-ene-1,2,3-tricarboxylate <=> (2S,3R)-3-Hydroxybutane-1,2,3-tricarboxylate. (2S,3R)-3-Hydroxybutane-1,2,3-tricarboxylate <=> (Z)-But-2-ene-1,2,3-tricarboxylate + H2O (R04425, EC 4.2.1.99). Catalysed by aconitate hydratase A / 2-methylisocitrate dehydratase: Sph21_0046, Sph21_2236.
5. (2S,3R)-3-Hydroxybutane-1,2,3-tricarboxylate <=> Succinate. (2S,3R)-3-Hydroxybutane-1,2,3-tricarboxylate <=> Pyruvate + Succinate (R00409, EC 4.1.3.30). Catalysed by methylisocitrate lyase: Sph21_4144.
6. Succinate <=> Fumarate. Quinone + Succinate <=> Hydroquinone + Fumarate (R02164, EC 1.3.5.1). Catalysed by succinate dehydrogenase flavoprotein subunit: Sph21_1404; succinate dehydrogenase iron-sulfur subunit: Sph21_1403; succinate dehydrogenase cytochrome b subunit: Sph21_1405, Sph21_4874.
7. Fumarate <=> (S)-Malate. (S)-Malate <=> Fumarate + H2O (R01082, EC 4.2.1.2). Catalysed by fumarate hydratase, class II: Sph21_1523.
8. (S)-Malate <=> Oxaloacetate. (S)-Malate + NAD+ <=> Oxaloacetate + NADH + H+ (R00342, EC 1.1.1.37). Catalysed by malate dehydrogenase: Sph21_3933. Alternatively: (S)-Malate + Quinone <=> Oxaloacetate + Hydroquinone (R00361, EC 1.1.5.4). Catalysed by malate dehydrogenase (quinone): Sph21_2252.

Galacturonate degradation, bacteria, galacturonate => pyruvate + glyceraldehyde-3P (module M00631, complete in this genome)
1. D-Galacturonate <=> D-Tagaturonate (R01983, EC 5.3.1.12). Catalysed by glucuronate isomerase: Sph21_0575, Sph21_2894.
2. D-Tagaturonate <=> D-Altronate. D-Altronate + NAD+ <=> D-Tagaturonate + NADH + H+ (R02555, EC 1.1.1.58). Catalysed by tagaturonate reductase: Sph21_2892.
3. D-Altronate <=> 2-Dehydro-3-deoxy-D-gluconate. D-Altronate <=> 2-Dehydro-3-deoxy-D-gluconate + H2O (R01540, EC 4.2.1.7). Catalysed by altronate hydrolase: Sph21_0622, Sph21_2893.
4. 2-Dehydro-3-deoxy-D-gluconate <=> 2-Dehydro-3-deoxy-6-phospho-D-gluconate. ATP + 2-Dehydro-3-deoxy-D-gluconate <=> ADP + 2-Dehydro-3-deoxy-6-phospho-D-gluconate (R01541, EC 2.7.1.45). Catalysed by 2-dehydro-3-deoxygluconokinase: Sph21_0578.
5. 2-Dehydro-3-deoxy-6-phospho-D-gluconate <=> Pyruvate + D-Glyceraldehyde 3-phosphate. 2-Dehydro-3-deoxy-6-phospho-D-gluconate <=> D-Glyceraldehyde 3-phosphate + Pyruvate (R05605, EC 4.1.2.14). Catalysed by 2-dehydro-3-deoxyphosphogluconate aldolase / (4S)-4-hydroxy-2-oxoglutarate aldolase: Sph21_0579, Sph21_4580.

Reductive pentose phosphate cycle (Calvin cycle) (module M00165, partly present)
1. CO2 + D-Ribulose 1,5-bisphosphate <=> 3-Phospho-D-glycerate. Reaction R00024. No gene is listed for this step.
2. 3-Phospho-D-glycerate <=> 3-Phospho-D-glyceroyl phosphate. ATP + 3-Phospho-D-glycerate <=> ADP + 3-Phospho-D-glyceroyl phosphate (R01512, EC 2.7.2.3). Catalysed by phosphoglycerate kinase: Sph21_0066.
3. 3-Phospho-D-glyceroyl phosphate <=> D-Glyceraldehyde 3-phosphate. D-Glyceraldehyde 3-phosphate + Orthophosphate + NAD+ <=> 3-Phospho-D-glyceroyl phosphate + NADH + H+ (R01061, EC 1.2.1.12). Catalysed by glyceraldehyde 3-phosphate dehydrogenase (phosphorylating): Sph21_0067, Sph21_3255, Sph21_3892, Sph21_5090.
4. D-Glyceraldehyde 3-phosphate <=> Glycerone phosphate (R01015, EC 5.3.1.1). Catalysed by triosephosphate isomerase (TIM): Sph21_3045.
5. D-Glyceraldehyde 3-phosphate + Glycerone phosphate <=> D-Fructose 1,6-bisphosphate. D-Fructose 1,6-bisphosphate <=> Glycerone phosphate + D-Glyceraldehyde 3-phosphate (R01068, EC 4.1.2.13). Catalysed by fructose-bisphosphate aldolase, class II: Sph21_3994.
6. D-Fructose 1,6-bisphosphate <=> D-Fructose 6-phosphate. D-Fructose 1,6-bisphosphate + H2O <=> D-Fructose 6-phosphate + Orthophosphate (R00762, EC 3.1.3.11). Catalysed by fructose-1,6-bisphosphatase I: Sph21_3143.
7. D-Fructose 6-phosphate + D-Glyceraldehyde 3-phosphate <=> D-Erythrose 4-phosphate + D-Xylulose 5-phosphate. Reaction R01067 (Sph21_2191, Sph21_2617, Sph21_2618, Sph21_3915, Sph21_3916), as in step 8 of module M00004.
8. D-Erythrose 4-phosphate + Glycerone phosphate <=> Sedoheptulose 1,7-bisphosphate. Sedoheptulose 1,7-bisphosphate <=> Glycerone phosphate + D-Erythrose 4-phosphate (R01829, EC 4.1.2.13). Catalysed by fructose-bisphosphate aldolase, class II: Sph21_3994.
9. From the product of step 7: D-Erythrose 4-phosphate + D-Fructose 6-phosphate <=> Sedoheptulose 7-phosphate + D-Glyceraldehyde 3-phosphate. Reaction R08575 (Sph21_2192, Sph21_3182), as in step 7 of module M00004.
10. From the product of step 8: Sedoheptulose 1,7-bisphosphate <=> Sedoheptulose 7-phosphate. Reaction R01845. No gene is listed for this step.
11. Sedoheptulose 7-phosphate + D-Glyceraldehyde 3-phosphate <=> D-Ribose 5-phosphate + D-Xylulose 5-phosphate. Reaction R01641 (Sph21_2191, Sph21_2617, Sph21_2618, Sph21_3915, Sph21_3916), as in step 6 of module M00004.
12. D-Ribose 5-phosphate <=> D-Ribulose 5-phosphate. Reaction R01056 (Sph21_0015, Sph21_4275), as in step 5 of module M00004.
13. From the product of step 11: D-Xylulose 5-phosphate <=> D-Ribulose 5-phosphate. Reaction R01529 (Sph21_3089), as in step 4 of module M00004.
14. D-Ribulose 5-phosphate <=> D-Ribulose 1,5-bisphosphate. Reaction R01523. No gene is listed for this step.

Reductive citrate cycle (Arnon-Buchanan cycle) (module M00173, partly present)
1. Acetyl-CoA <=> Pyruvate. Reaction R01196 or R10866. No gene is listed for this step.
2. Pyruvate <=> Phosphoenolpyruvate. Reaction R00199 or R00206. No gene is listed for this step.
3. Phosphoenolpyruvate <=> Oxaloacetate. Orthophosphate + Oxaloacetate <=> H2O + Phosphoenolpyruvate + CO2 (R00345, EC 4.1.1.31). Catalysed by phosphoenolpyruvate carboxylase: Sph21_3165.
4. Oxaloacetate <=> (S)-Malate. Reaction R00342 (Sph21_3933), as in step 8 of module M00982.
5. (S)-Malate <=> Fumarate. Reaction R01082 (Sph21_1523), as in step 7 of module M00982.
6. Fumarate <=> Succinate. Reaction R02164 (Sph21_1404, Sph21_1403, Sph21_1405, Sph21_4874), as in step 6 of module M00982.
7. Succinate <=> Succinyl-CoA. ATP + Succinate + CoA <=> ADP + Orthophosphate + Succinyl-CoA (R00405, EC 6.2.1.5). Catalysed by succinyl-CoA synthetase alpha subunit: Sph21_2418; succinyl-CoA synthetase beta subunit: Sph21_3338.
8. Succinyl-CoA <=> 2-Oxoglutarate. Reaction R01197. No gene is listed for this step.
9. 2-Oxoglutarate <=> Isocitrate. Isocitrate + NADP+ <=> 2-Oxoglutarate + CO2 + NADPH + H+ (R00267, EC 1.1.1.42). Catalysed by isocitrate dehydrogenase: Sph21_0366, Sph21_3146.
10. Isocitrate <=> cis-Aconitate. Isocitrate <=> cis-Aconitate + H2O (R01900, EC 4.2.1.3). Catalysed by aconitate hydratase: Sph21_0046, Sph21_2236.
11. cis-Aconitate <=> Citrate. Citrate <=> cis-Aconitate + H2O (R01325, EC 4.2.1.3). Catalysed by aconitate hydratase: Sph21_0046, Sph21_2236.
12. Citrate <=> (3S)-Citryl-CoA. Reaction R01322. No gene is listed for this step.
13. (3S)-Citryl-CoA <=> Oxaloacetate + Acetyl-CoA. Reaction R00354. No gene is listed for this step.

Coenzyme M biosynthesis (module M00358, partly present)
1. Phosphoenolpyruvate <=> (2R)-O-Phospho-3-sulfolactate. (2R)-O-Phospho-3-sulfolactate <=> Sulfite + Phosphoenolpyruvate (R07476, EC 4.4.1.19). Catalysed by phosphosulfolactate synthase: Sph21_1338.
2. (2R)-O-Phospho-3-sulfolactate <=> (2R)-3-Sulfolactate. (2R)-O-Phospho-3-sulfolactate + H2O <=> (2R)-3-Sulfolactate + Orthophosphate (R05789, EC 3.1.3.71). Catalysed by 2-phosphosulfolactate phosphatase: Sph21_1169.
3. (2R)-3-Sulfolactate <=> 3-Sulfopyruvate. (2R)-3-Sulfolactate + NAD+ <=> 3-Sulfopyruvate + NADH + H+ (R07136, EC 1.1.1.37). Catalysed by malate dehydrogenase: Sph21_3933.
4. 3-Sulfopyruvate <=> Sulfoacetaldehyde. Reaction R05774. No gene is listed for this step.
5. Sulfoacetaldehyde <=> Coenzyme M. Reaction R09153. No gene is listed for this step.

Assimilatory sulfate reduction, sulfate => H2S (module M00176, partly present)
1. Sulfate <=> Adenylyl sulfate. ATP + Sulfate <=> Diphosphate + Adenylyl sulfate (R00529, EC 2.7.7.4). Catalysed by sulfate adenylyltransferase subunit 1: Sph21_3195; sulfate adenylyltransferase subunit 2: Sph21_3194.
2. Adenylyl sulfate <=> 3'-Phosphoadenylyl sulfate. Reaction R00509. No gene is listed for this step.
3. 3'-Phosphoadenylyl sulfate <=> Sulfite. Thioredoxin + 3'-Phosphoadenylyl sulfate <=> Thioredoxin disulfide + Sulfite + Adenosine 3',5'-bisphosphate (R02021, EC 1.8.4.8). Catalysed by phosphoadenosine phosphosulfate reductase: Sph21_3193.
4. Sulfite <=> Hydrogen sulfide. Hydrogen sulfide + 6 Oxidized ferredoxin + 3 H2O <=> Sulfite + 6 Reduced ferredoxin + 6 H+ (R00859, EC 1.8.7.1). Catalysed by sulfite reductase (ferredoxin): Sph21_3190.

Assimilatory nitrate reduction, nitrate => ammonia (module M00531, partly present)
1. Nitrate <=> Nitrite. Nitrite + H2O + 2 Oxidized ferredoxin <=> Nitrate + 2 Reduced ferredoxin (R00791, EC 1.7.7.2). Catalysed by ferredoxin-nitrate reductase: Sph21_3754. Alternatively: Nitrite + Acceptor + H2O <=> Nitrate + Reduced acceptor (R00798, EC 1.7.99.-). Catalysed by assimilatory nitrate reductase catalytic subunit: Sph21_2694.
2. Nitrite <=> Ammonia. Ammonia + 3 NAD+ + 2 H2O <=> Nitrite + 3 NADH + 3 H+ (R00787, EC 1.7.1.15). Catalysed by nitrite reductase (NADH) large subunit: Sph21_3748; nitrite reductase (NADH) small subunit: Sph21_3747.

Further reactions
  Acetyl-CoA <=> Malonyl-CoA. ATP + Acetyl-CoA + HCO3- <=> ADP + Orthophosphate + Malonyl-CoA (R00742, EC 6.4.1.2). Catalysed by acetyl-CoA carboxylase, biotin carboxylase subunit: Sph21_0013; acetyl-CoA carboxylase carboxyl transferase subunit alpha: Sph21_2237; acetyl-CoA carboxylase carboxyl transferase subunit beta: Sph21_3995; acetyl-CoA carboxylase biotin carboxyl carrier protein: Sph21_0012.
  (S)-3-Hydroxybutanoyl-CoA <=> Acetoacetyl-CoA. (S)-3-Hydroxybutanoyl-CoA + NAD+ <=> Acetoacetyl-CoA + NADH + H+ (R01975, EC 1.1.1.35). Catalysed by 3-hydroxyacyl-CoA dehydrogenase: Sph21_0021.
  Acetoacetyl-CoA <=> Acetyl-CoA. 2 Acetyl-CoA <=> CoA + Acetoacetyl-CoA (R00238, EC 2.3.1.16, 2.3.1.9). Catalysed by acetyl-CoA C-acetyltransferase: Sph21_2475; acetyl-CoA acyltransferase: Sph21_0020.
  Oxaloacetate + Acetyl-CoA <=> Citrate. Citrate + CoA <=> Acetyl-CoA + H2O + Oxaloacetate (R00351, EC 2.3.3.1, 2.3.3.5). Catalysed by citrate synthase: Sph21_3626; 2-methylcitrate synthase: Sph21_4145.
  Isocitrate <=> Oxalosuccinate. Isocitrate + NADP+ <=> Oxalosuccinate + NADPH + H+ (R01899, EC 1.1.1.42). Catalysed by isocitrate dehydrogenase: Sph21_0366, Sph21_3146.
  Oxalosuccinate <=> 2-Oxoglutarate. Oxalosuccinate <=> 2-Oxoglutarate + CO2 (R00268, EC 1.1.1.42). Catalysed by isocitrate dehydrogenase: Sph21_0366, Sph21_3146.
  2-Oxoglutarate <=> L-Glutamate. L-Glutamate + NADP+ + H2O <=> 2-Oxoglutarate + Ammonia + NADPH + H+ (R00248, EC 1.4.1.13, 1.4.1.3, 1.4.1.4). Catalysed by glutamate dehydrogenase (NAD(P)+): Sph21_2983; glutamate dehydrogenase (NADP+): Sph21_3428; glutamate synthase (NADPH) large chain: Sph21_3183; glutamate synthase (NADPH) small chain: Sph21_3184.
  5-Oxopentanoate <=> Glutarate. 5-Oxopentanoate + NAD+ + H2O <=> Glutarate + NADH + H+ (R02401, EC 1.2.1.20). Catalysed by succinate-semialdehyde dehydrogenase / glutarate-semialdehyde dehydrogenase: Sph21_5246.
  Glutaryl-CoA <=> Crotonoyl-CoA. Glutaryl-CoA + Electron-transferring flavoprotein <=> Crotonoyl-CoA + Reduced electron-transferring flavoprotein + CO2 (R02488, EC 1.3.8.6). Catalysed by glutaryl-CoA dehydrogenase: Sph21_2999.
  L-2-Aminoadipate 6-semialdehyde <=> L-2-Aminoadipate (R13037). Catalysed by L-aminoadipate-semialdehyde dehydrogenase: Sph21_1336.
  Glycine <=> L-Serine. 5,10-Methylenetetrahydrofolate + Glycine + H2O <=> Tetrahydrofolate + L-Serine (R00945, EC 2.1.2.1). Catalysed by glycine hydroxymethyltransferase: Sph21_1135.
  Hydroxypyruvate <=> D-Glycerate. D-Glycerate + NAD+ <=> Hydroxypyruvate + NADH + H+ (R01388, EC 1.1.1.26). Catalysed by glyoxylate reductase: Sph21_3869.
  D-Glycerate <=> 2-Phospho-D-glycerate. D-Glycerate + ATP <=> 2-Phospho-D-glycerate + ADP (R08572, EC 2.7.1.165). Catalysed by glycerate 2-kinase: Sph21_4632.
  2-Phospho-D-glycerate <=> Phosphoenolpyruvate. 2-Phospho-D-glycerate <=> Phosphoenolpyruvate + H2O (R00658, EC 4.2.1.11). Catalysed by enolase 1/2/3: Sph21_0335.
  Phenylacetyl-CoA <=> 2-(1,2-Epoxy-1,2-dihydrophenyl)acetyl-CoA. Phenylacetyl-CoA + Oxygen + NADPH + H+ <=> 2-(1,2-Epoxy-1,2-dihydrophenyl)acetyl-CoA + H2O + NADP+ (R09838, EC 1.14.13.149). Catalysed by ring-1,2-phenylacetyl-CoA epoxidase subunit PaaE: Sph21_4119.
  (3S)-3-Hydroxyadipyl-CoA <=> 3-Oxoadipyl-CoA. (3S)-3-Hydroxyadipyl-CoA + NAD+ <=> 3-Oxoadipyl-CoA + NADH + H+ (R06941, EC 1.1.1.157). Catalysed by 3-hydroxybutyryl-CoA dehydrogenase: Sph21_3111.
  3-Oxoadipyl-CoA <=> Succinyl-CoA. Succinyl-CoA + Acetyl-CoA <=> CoA + 3-Oxoadipyl-CoA (R00829, EC 2.3.1.16). Catalysed by acetyl-CoA acyltransferase: Sph21_0020.
  Acetate <=> Acetyl-CoA. ATP + Acetate + CoA <=> AMP + Diphosphate + Acetyl-CoA (R00235, EC 6.2.1.1). Catalysed by acetyl-CoA synthetase: Sph21_5179.
  10-Formyltetrahydrofolate <=> 5,10-Methenyltetrahydrofolate. 5,10-Methenyltetrahydrofolate + H2O <=> 10-Formyltetrahydrofolate + H+ (R01655, EC 3.5.4.9). Catalysed by methylenetetrahydrofolate dehydrogenase (NADP+) / methenyltetrahydrofolate cyclohydrolase: Sph21_3450.
  5,10-Methenyltetrahydrofolate <=> 5,10-Methylenetetrahydrofolate. 5,10-Methylenetetrahydrofolate + NADP+ <=> 5,10-Methenyltetrahydrofolate + NADPH (R01220, EC 1.5.1.5). Catalysed by methylenetetrahydrofolate dehydrogenase (NADP+) / methenyltetrahydrofolate cyclohydrolase: Sph21_3450.
  5,10-Methylenetetrahydrofolate <=> 5-Methyltetrahydrofolate. 5-Methyltetrahydrofolate + NAD+ <=> 5,10-Methylenetetrahydrofolate + NADH + H+ (R07168, EC 1.5.1.54). Catalysed by methylenetetrahydrofolate reductase (NADH): Sph21_0381.
  Nicotinate <=> 6-Hydroxynicotinate. Nicotinate + H2O + 2 Ferricytochrome <=> 6-Hydroxynicotinate + 2 Ferrocytochrome + 2 H+ (R09473, EC 1.17.2.1). Catalysed by nicotinate dehydrogenase subunit A: Sph21_1188; nicotinate dehydrogenase subunit B: Sph21_1189.
  D-Galactonate <=> 2-Dehydro-3-deoxy-D-galactonate. D-Galactonate <=> 2-Dehydro-3-deoxy-D-galactonate + H2O (R03033, EC 4.2.1.6). Catalysed by galactonate dehydratase: Sph21_2640, Sph21_4581.
  L-Aspartate <=> 4-Phospho-L-aspartate. ATP + L-Aspartate <=> ADP + 4-Phospho-L-aspartate (R00480, EC 2.7.2.4). Catalysed by aspartate kinase: Sph21_3171, Sph21_4675; bifunctional aspartokinase / homoserine dehydrogenase 1: Sph21_1430.
  4-Phospho-L-aspartate <=> L-Aspartate 4-semialdehyde. L-Aspartate 4-semialdehyde + Orthophosphate + NADP+ <=> 4-Phospho-L-aspartate + NADPH + H+ (R02291, EC 1.2.1.11). Catalysed by aspartate-semialdehyde dehydrogenase: Sph21_1075.
  L-Ribulose 5-phosphate <=> D-Xylulose 5-phosphate (R05850, EC 5.1.3.4). Catalysed by L-ribulose-5-phosphate 4-epimerase: Sph21_1030.
  D-Fructose 6-phosphate <=> D-Fructose 1,6-bisphosphate. ATP + D-Fructose 6-phosphate <=> ADP + D-Fructose 1,6-bisphosphate (R00756, EC 2.7.1.11). Catalysed by 6-phosphofructokinase 1: Sph21_1062, Sph21_3894.
  Oxaloacetate <=> Phosphoenolpyruvate. ATP + Oxaloacetate <=> ADP + Phosphoenolpyruvate + CO2 (R00341, EC 4.1.1.49). Catalysed by phosphoenolpyruvate carboxykinase (ATP): Sph21_3016.
  (S)-Malate <=> Pyruvate + CO2. (S)-Malate + NADP+ <=> Pyruvate + CO2 + NADPH + H+ (R00216, EC 1.1.1.40). Catalysed by malate dehydrogenase (oxaloacetate-decarboxylating)(NADP+): Sph21_2086.
  Thiosulfate <=> Tetrathionate. 2 Thiosulfate + 2 Ferricytochrome c <=> Tetrathionate + 2 Ferrocytochrome c (R00029, EC 1.8.2.2). Catalysed by thiosulfate dehydrogenase: Sph21_2152.
